One subsystem of AGORA2 Escherichia coli APEC O1, a genome-scale metabolic model of Escherichia coli APEC O1, version 2.01: 15 reactions and 25 genes.

- D-Erythrose 4-phosphate + H2O + NAD+ ⇌ 4-Phospho-D-erythronate + 2 H+ + NADH in the cytosol. Erythrose 4-phosphate dehydrogenase (EC 1.2.1.72), encoded by (APECO1_RS07890 or APECO1_RS09530) or (APECO1_RS16570 or WP_000218482.1).
- 4-Phospho-D-erythronate + NAD+ ⇌ H+ + NADH + 2-Oxo-3-hydroxy-4-phosphobutanoate in the cytosol. Erythronate 4-phosphate (4per) dehydrogenase (EC 1.1.1.290), encoded by 405955.13.2545_3.peg or 405955.13.3891_4.peg.
- L-glutamate + 2-Oxo-3-hydroxy-4-phosphobutanoate ⇌ 2-Oxoglutarate + O-Phospho-4-hydroxy-L-threonine in the cytosol. O-Phospho-4-hydroxy-L-threonine:2-oxoglutarate aminotransferase (EC 2.6.1.52), encoded by 405955.13.920.peg.
- H2O + O-Phospho-4-hydroxy-L-threonine → 4-Hydroxy-L-threonine + phosphate in the cytosol. 4-Hydroxy-L-threonine synthase (EC 4.2.3.1), encoded by APECO1_RS00020 or WP_000781042.1.
- NAD+ + O-Phospho-4-hydroxy-L-threonine ⇌ 2-Amino-3-oxo-4-phosphonooxybutyrate + H+ + NADH in the cytosol. NAD-dependent threonine 4-phosphate dehydrogenase (EC 1.1.1.262), encoded by 405955.13.60_6.peg.
- 2-Amino-3-oxo-4-phosphonooxybutyrate + H+ → 3-Amino-2-oxopropyl phosphate + CO2 in the cytosol. 4-hydroxythreonine-4-phosphate dehydrogenase (EC 1.1.1.262), encoded by APECO1_RS03290 or APECO1_RS00300 or WP_001059575.1 or WP_000241229.1.
- 3-Amino-2-oxopropyl phosphate + 1-deoxy-D-xylulose 5-phosphate → 2 H2O + H+ + Pyridoxine 5-phosphate + phosphate in the cytosol. pyridoxine 5-phosphate synthase (EC 2.6.99.2), encoded by 405955.13.2844.peg.
- O2 + Pyridoxine 5-phosphate → Hydrogen peroxide + Pyridoxal 5-phosphate in the cytosol. Pyridoxine 5-Phosphate Oxidase (EC 1.4.3.5), encoded by 405955.13.1721.peg.
- H2O + Pyridoxal 5-phosphate → phosphate + Pyridoxal in the cytosol. Pyridoxal 5-Phosphate Phosphatase (EC 3.1.3.74), encoded by 405955.13.723_16.peg.
- ATP + Pyridoxal → ADP + H+ + Pyridoxal 5-phosphate in the cytosol. Pyridoxal Kinase (EC 2.7.1.35), encoded by 405955.13.1719_11.peg or 405955.13.2672_11.peg.
- NAD+ + Pyridoxine 5-phosphate → H+ + NADH + Pyridoxal 5-phosphate in the cytosol. pyridoxine 5-phosphate oxidase (anaerboic (EC 1.4.3.5), no gene assigned.
- NAD+ + O-Phospho-4-hydroxy-L-threonine ⇌ 3-Amino-2-oxopropyl phosphate + CO2 + NADH in the cytosol. 4-(phosphonooxy)threonine:NAD oxidoreductase, encoded by WP_001059575.1 or WP_000241229.1 or APECO1_RS03290 or APECO1_RS00300.
- ATP + Pyridoxamine → ADP + H+ + Pyridoxamine 5-phosphate in the cytosol. Pyridoxamine Kinase (EC 2.7.1.35), encoded by (APECO1_RS13615 or WP_001296097.1 or APECO1_RS08785) or (WP_000241660.1 or APECO1_RS00015).
- H2O + O2 + Pyridoxamine 5-phosphate → Hydrogen peroxide + Ammonium + Pyridoxal 5-phosphate in the cytosol. Pyridoxamine 5-Phosphate Oxidase (EC 1.4.3.5), encoded by APECO1_RS08795.
- ATP + Pyridoxine → ADP + H+ + Pyridoxine 5-phosphate in the cytosol. Pyridoxine Kinase (EC 2.7.1.35), encoded by (WP_001296097.1 or APECO1_RS13615 or APECO1_RS08785) or (APECO1_RS00015 or WP_000241660.1).

Subsystem: Vitamin B6 metabolism